One subsystem of AGORA2 Enterococcus sp GMD4E, a genome-scale metabolic model of Enterococcus sp GMD4E, version 2.01: 11 reactions and 1 gene.

reaction | equation | compartment | EC | gene rule | PMID
3-Deoxy-D-manno-octulosonate synthase | D-Arabinose + Pyruvate -> 3-Deoxy-D-manno-2-octulosonate | cytosol | 4.1.2.23 | - | -
3-deoxy-manno-octulosonate cytidylyltransferase | CTP + 3-Deoxy-D-manno-2-octulosonate -> CMP-3-deoxy-D-manno-octulosonate + Diphosphate | cytosol | 2.7.7.38 | - | -
3-deoxy-D-manno-octulosonic acid transferase | CMP-3-deoxy-D-manno-octulosonate + KDO-lipid IV(A) <-> CMP + proton + KDO(2)-lipid IV(A) | cytosol | 2.4.99.13 | - | -
Endotoxin Synthesis (lauroyl transferase) | Dodecanoyl-ACP (n-C12:0ACP) + KDO(2)-lipid IV(A) -> acyl carrier protein + KDO(2)-lipid IV(A) with laurate | cytosol | 2.3.1.- | - | -
3-deoxy-D-manno-octulosonic acid transferase | CMP-3-deoxy-D-manno-octulosonate + 2,3,23-Tetrakis(beta-hydroxymyristoyl)-D-glucosaminyl-1,6-beta-D-glucosamine 1,4-bisphosphate -> CMP + proton + KDO-lipid IV(A) | cytosol | 2.4.99.12 | - | -
dTDP-4-dehydrorhamnose reductase, reversible | dTDP-4-dehydro-6-deoxy-L-mannose(2-) + proton + Nicotinamide adenine dinucleotide phosphate - reduced <-> dTDP-L-rhamnose + Nicotinamide adenine dinucleotide phosphate | cytosol | 1.1.1.133 | GMD4E_RS18225 | -
UDP-3-O-acetylglucosamine deacetylase | Water + UDP-3-O-(3-hydroxytetradecanoyl)-N-acetylglucosamine -> Acetate + UDP-3-O-(3-hydroxytetradecanoyl)-D-glucosamine | cytosol | 3.5.1.108 | - | -
UDP-3-O-(3-hydroxymyristoyl)glucosamine acyltransferase | (R)-3-Hydroxytetradecanoyl-[acyl-carrier protein] + UDP-3-O-(3-hydroxytetradecanoyl)-D-glucosamine -> acyl carrier protein + proton + UDP-2,3-bis(3-hydroxytetradecanoyl)glucosamine | cytosol | 2.3.1.191 | - | -
Lipid A disaccaride synthase | 2,3-Bis(3-hydroxytetradecanoyl)-beta-D-glucosaminyl 1-phosphate + UDP-2,3-bis(3-hydroxytetradecanoyl)glucosamine -> proton + Lipid A Disaccharide + UDP | cytosol | 2.4.1.182 | - | -
Tetraacyldisaccharide 4kinase | ATP + Lipid A Disaccharide -> ADP + proton + 2,3,23-Tetrakis(beta-hydroxymyristoyl)-D-glucosaminyl-1,6-beta-D-glucosamine 1,4-bisphosphate | cytosol | 2.7.1.130 | - | -
UDP-sugar hydrolase | Water + UDP-2,3-bis(3-hydroxytetradecanoyl)glucosamine -> 2 proton + 2,3-Bis(3-hydroxytetradecanoyl)-beta-D-glucosaminyl 1-phosphate + UMP | cytosol | 3.6.1.45 | - | -

Subsystem: Lipopolysaccharide biosynthesis